Carnitine shuttle (endoplasmic reticular) in an organism that the file does not name (part 1 of 2)
Subsystem of ecMouseGEM (ecModels, model), a genome-scale metabolic model of an organism that the file does not name. It holds 311 reactions and 7 genes.

- L-carnitine [cytosol] + O-acetylcarnitine [endoplasmic reticulum] => L-carnitine [endoplasmic reticulum] + O-acetylcarnitine [cytosol]. MA-R02778, encoded by Slc22a5.
- L-carnitine [endoplasmic reticulum] + L-oleoylcarnitine [cytosol] => L-carnitine [cytosol] + L-oleoylcarnitine [endoplasmic reticulum]. MA-R02825, encoded by Slc22a5.
- L-carnitine [cytosol] + malonyl-carnitin [endoplasmic reticulum] => L-carnitine [endoplasmic reticulum] + malonyl-carnitin [cytosol]. MA-R02783, encoded by Slc25a20 or Slc25a29.
- (9E)-octadecenoylcarnitine [cytosol] + L-carnitine [endoplasmic reticulum] => (9E)-octadecenoylcarnitine [endoplasmic reticulum] + L-carnitine [cytosol]. MA-R02829, encoded by Slc22a5.
- (9E)-octadecenoylcarnitine [endoplasmic reticulum] + CoA [endoplasmic reticulum] + 2.8461e-06 prot_P47934 [cytosol] => (9E)-octadecenoyl-CoA [endoplasmic reticulum] + L-carnitine [endoplasmic reticulum]. (No1), encoded by Crat.
- (6Z,9Z)-octadecadienoylcarnitine [cytosol] + L-carnitine [endoplasmic reticulum] => (6Z,9Z)-octadecadienoylcarnitine [endoplasmic reticulum] + L-carnitine [cytosol]. MA-R02833, encoded by Slc22a5.
- (6Z,9Z)-octadecadienoylcarnitine [endoplasmic reticulum] + CoA [endoplasmic reticulum] + 2.8461e-06 prot_P47934 [cytosol] => (6Z,9Z)-octadecadienoyl-CoA [endoplasmic reticulum] + L-carnitine [endoplasmic reticulum]. (No1), encoded by Crat.
- (8Z,11Z)-eicosadienoylcarnitine [cytosol] + L-carnitine [endoplasmic reticulum] => (8Z,11Z)-eicosadienoylcarnitine [endoplasmic reticulum] + L-carnitine [cytosol]. MA-R02845, encoded by Slc22a5.
- (8Z,11Z)-eicosadienoylcarnitine [endoplasmic reticulum] + L-carnitine [cytosol] => (8Z,11Z)-eicosadienoylcarnitine [cytosol] + L-carnitine [endoplasmic reticulum]. (reversible), encoded by Slc22a5.
- (5Z,8Z,11Z)-eicosatrienoylcarnitine [cytosol] + L-carnitine [endoplasmic reticulum] => (5Z,8Z,11Z)-eicosatrienoylcarnitine [endoplasmic reticulum] + L-carnitine [cytosol]. MA-R02847, encoded by Slc22a5.
- (5Z,8Z,11Z)-eicosatrienoylcarnitine [endoplasmic reticulum] + L-carnitine [cytosol] => (5Z,8Z,11Z)-eicosatrienoylcarnitine [cytosol] + L-carnitine [endoplasmic reticulum]. (reversible), encoded by Slc22a5.
- (6Z,9Z,12Z,15Z)-octadecatetraenoylcarnitine [cytosol] + L-carnitine [endoplasmic reticulum] => (6Z,9Z,12Z,15Z)-octadecatetraenoylcarnitine [endoplasmic reticulum] + L-carnitine [cytosol]. MA-R02861, encoded by Slc22a5.
- (6Z,9Z,12Z,15Z)-octadecatetraenoylcarnitine [endoplasmic reticulum] + L-carnitine [cytosol] => (6Z,9Z,12Z,15Z)-octadecatetraenoylcarnitine [cytosol] + L-carnitine [endoplasmic reticulum]. (reversible), encoded by Slc22a5.
- (8Z,11Z,14Z,17Z)-eicosatetraenoylcarnitine [cytosol] + L-carnitine [endoplasmic reticulum] => (8Z,11Z,14Z,17Z)-eicosatetraenoylcarnitine [endoplasmic reticulum] + L-carnitine [cytosol]. MA-R02863, encoded by Slc22a5.
- (8Z,11Z,14Z,17Z)-eicosatetraenoylcarnitine [endoplasmic reticulum] + L-carnitine [cytosol] => (8Z,11Z,14Z,17Z)-eicosatetraenoylcarnitine [cytosol] + L-carnitine [endoplasmic reticulum]. (reversible), encoded by Slc22a5.
- (5Z,8Z,11Z,14Z,17Z)-eicosapentaenoylcarnitine [cytosol] + L-carnitine [endoplasmic reticulum] => (5Z,8Z,11Z,14Z,17Z)-eicosapentaenoylcarnitine [endoplasmic reticulum] + L-carnitine [cytosol]. MA-R02865, encoded by Slc22a5.
- (5Z,8Z,11Z,14Z,17Z)-eicosapentaenoylcarnitine [endoplasmic reticulum] + L-carnitine [cytosol] => (5Z,8Z,11Z,14Z,17Z)-eicosapentaenoylcarnitine [cytosol] + L-carnitine [endoplasmic reticulum]. (reversible), encoded by Slc22a5.
- (7Z,10Z,13Z,16Z,19Z)-docosapentaenoylcarnitine [cytosol] + L-carnitine [endoplasmic reticulum] => (7Z,10Z,13Z,16Z,19Z)-docosapentaenoylcarnitine [endoplasmic reticulum] + L-carnitine [cytosol]. MA-R02867, encoded by Slc22a5.
- (7Z,10Z,13Z,16Z,19Z)-docosapentaenoylcarnitine [endoplasmic reticulum] + L-carnitine [cytosol] => (7Z,10Z,13Z,16Z,19Z)-docosapentaenoylcarnitine [cytosol] + L-carnitine [endoplasmic reticulum]. (reversible), encoded by Slc22a5.
- (11Z,14Z,17Z)-eicosatrienoylcarnitine [cytosol] + L-carnitine [endoplasmic reticulum] => (11Z,14Z,17Z)-eicosatrienoylcarnitine [endoplasmic reticulum] + L-carnitine [cytosol]. MA-R02871, encoded by Slc22a5.
- (11Z,14Z,17Z)-eicosatrienoylcarnitine [endoplasmic reticulum] + L-carnitine [cytosol] => (11Z,14Z,17Z)-eicosatrienoylcarnitine [cytosol] + L-carnitine [endoplasmic reticulum]. (reversible), encoded by Slc22a5.
- 13,16,19-docosatrienoylcarnitine [cytosol] + L-carnitine [endoplasmic reticulum] => 13,16,19-docosatrienoylcarnitine [endoplasmic reticulum] + L-carnitine [cytosol]. MA-R02873, encoded by Slc22a5.
- 13,16,19-docosatrienoylcarnitine [endoplasmic reticulum] + L-carnitine [cytosol] => 13,16,19-docosatrienoylcarnitine [cytosol] + L-carnitine [endoplasmic reticulum]. (reversible), encoded by Slc22a5.
- 10,13,16,19-docosatetraenoylcarnitine [cytosol] + L-carnitine [endoplasmic reticulum] => 10,13,16,19-docosatetraenoylcarnitine [endoplasmic reticulum] + L-carnitine [cytosol]. MA-R02875, encoded by Slc22a5.
- 10,13,16,19-docosatetraenoylcarnitine [endoplasmic reticulum] + L-carnitine [cytosol] => 10,13,16,19-docosatetraenoylcarnitine [cytosol] + L-carnitine [endoplasmic reticulum]. (reversible), encoded by Slc22a5.
- 12,15,18,21-tetracosatetraenoylcarnitine [cytosol] + L-carnitine [endoplasmic reticulum] => 12,15,18,21-tetracosatetraenoylcarnitine [endoplasmic reticulum] + L-carnitine [cytosol]. MA-R02878, encoded by Slc22a5.
- 12,15,18,21-tetracosatetraenoylcarnitine [endoplasmic reticulum] + L-carnitine [cytosol] => 12,15,18,21-tetracosatetraenoylcarnitine [cytosol] + L-carnitine [endoplasmic reticulum]. (reversible), encoded by Slc22a5.
- (4Z,7Z,10Z,13Z,16Z)-docosapentaenoylcarnitine [cytosol] + L-carnitine [endoplasmic reticulum] => (4Z,7Z,10Z,13Z,16Z)-docosapentaenoylcarnitine [endoplasmic reticulum] + L-carnitine [cytosol]. MA-R02898, encoded by Slc22a5.
- (4Z,7Z,10Z,13Z,16Z)-docosapentaenoylcarnitine [endoplasmic reticulum] + L-carnitine [cytosol] => (4Z,7Z,10Z,13Z,16Z)-docosapentaenoylcarnitine [cytosol] + L-carnitine [endoplasmic reticulum]. (reversible), encoded by Slc22a5.
- (13Z,16Z)-docosadienoylcarnitine [cytosol] + L-carnitine [endoplasmic reticulum] => (13Z,16Z)-docosadienoylcarnitine [endoplasmic reticulum] + L-carnitine [cytosol]. MA-R02902, encoded by Slc22a5.
- (13Z,16Z)-docosadienoylcarnitine [endoplasmic reticulum] + L-carnitine [cytosol] => (13Z,16Z)-docosadienoylcarnitine [cytosol] + L-carnitine [endoplasmic reticulum]. (reversible), encoded by Slc22a5.
- 10,13,16-docosatrienoylcarnitine [cytosol] + L-carnitine [endoplasmic reticulum] => 10,13,16-docosatrienoylcarnitine [endoplasmic reticulum] + L-carnitine [cytosol]. MA-R02904, encoded by Slc22a5.
- 10,13,16-docosatrienoylcarnitine [endoplasmic reticulum] + L-carnitine [cytosol] => 10,13,16-docosatrienoylcarnitine [cytosol] + L-carnitine [endoplasmic reticulum]. (reversible), encoded by Slc22a5.
- (15Z)-tetracosenoylcarnitine [cytosol] + L-carnitine [endoplasmic reticulum] => (15Z)-tetracosenoylcarnitine [endoplasmic reticulum] + L-carnitine [cytosol]. MA-R02913, encoded by Slc22a5.
- (15Z)-tetracosenoylcarnitine [endoplasmic reticulum] + L-carnitine [cytosol] => (15Z)-tetracosenoylcarnitine [cytosol] + L-carnitine [endoplasmic reticulum]. (reversible), encoded by Slc22a5.
- (15Z)-tetracosenoylcarnitine + CoA => pmet_MA-R02912_REV in the cytosol. (reversible) (arm), encoded by Cpt1a or Cpt1b or Cpt1c.
- 2.8461e-06 prot_P97742 + pmet_MA-R02912_REV => (15Z)-tetracosenoyl-CoA + L-carnitine in the cytosol. (reversible) (No1), encoded by Cpt1a.
- (15Z)-tetracosenoyl-CoA + L-carnitine => pmet_MA-R02912 in the cytosol. (arm), encoded by Cpt1a or Cpt1b or Cpt1c.
- 2.8461e-06 prot_P97742 + pmet_MA-R02912 => (15Z)-tetracosenoylcarnitine + CoA in the cytosol. (No1), encoded by Cpt1a.
- 2.8461e-06 prot_Q924X2 + pmet_MA-R02912 => (15Z)-tetracosenoylcarnitine + CoA in the cytosol. (No2), encoded by Cpt1b.
- 2.8461e-06 prot_Q8BGD5 + pmet_MA-R02912 => (15Z)-tetracosenoylcarnitine + CoA in the cytosol. (No3), encoded by Cpt1c.
- dodecanoylcarnitine [endoplasmic reticulum] + L-carnitine [cytosol] => dodecanoylcarnitine [cytosol] + L-carnitine [endoplasmic reticulum]. MA-R02787, encoded by Slc22a5.
- dodecanoylcarnitine [cytosol] + L-carnitine [endoplasmic reticulum] => dodecanoylcarnitine [endoplasmic reticulum] + L-carnitine [cytosol]. (reversible), encoded by Slc22a5.
- CoA [endoplasmic reticulum] + dodecanoylcarnitine [endoplasmic reticulum] + 2.8461e-06 prot_P47934 [cytosol] => lauroyl-CoA [endoplasmic reticulum] + L-carnitine [endoplasmic reticulum]. (No1), encoded by Crat.
- lauroyl-CoA [endoplasmic reticulum] + L-carnitine [endoplasmic reticulum] + 2.8461e-06 prot_P47934 [cytosol] => CoA [endoplasmic reticulum] + dodecanoylcarnitine [endoplasmic reticulum]. (reversible) (No1), encoded by Crat.
- (9Z,12Z,15Z,18Z,21Z)-tetracosapentaenoylcarnitine [cytosol] + L-carnitine [endoplasmic reticulum] => (9Z,12Z,15Z,18Z,21Z)-tetracosapentaenoylcarnitine [endoplasmic reticulum] + L-carnitine [cytosol]. MA-R02922, encoded by Slc22a5.
- (9Z,12Z,15Z,18Z,21Z)-tetracosapentaenoylcarnitine [endoplasmic reticulum] + L-carnitine [cytosol] => (9Z,12Z,15Z,18Z,21Z)-tetracosapentaenoylcarnitine [cytosol] + L-carnitine [endoplasmic reticulum]. (reversible), encoded by Slc22a5.
- (9Z,12Z,15Z,18Z,21Z)-tetracosapentaenoylcarnitine + CoA => pmet_MA-R02921_REV in the cytosol. (reversible) (arm), encoded by Cpt1a or Cpt1b or Cpt1c.
- 2.8461e-06 prot_P97742 + pmet_MA-R02921_REV => (9Z,12Z,15Z,18Z,21Z)-tetracosapentaenoyl-CoA + L-carnitine in the cytosol. (reversible) (No1), encoded by Cpt1a.
- (9Z,12Z,15Z,18Z,21Z)-tetracosapentaenoyl-CoA + L-carnitine => pmet_MA-R02921 in the cytosol. (arm), encoded by Cpt1a or Cpt1b or Cpt1c.
- 2.8461e-06 prot_P97742 + pmet_MA-R02921 => (9Z,12Z,15Z,18Z,21Z)-tetracosapentaenoylcarnitine + CoA in the cytosol. (No1), encoded by Cpt1a.
- 2.8461e-06 prot_Q924X2 + pmet_MA-R02921 => (9Z,12Z,15Z,18Z,21Z)-tetracosapentaenoylcarnitine + CoA in the cytosol. (No2), encoded by Cpt1b.
- 2.8461e-06 prot_Q8BGD5 + pmet_MA-R02921 => (9Z,12Z,15Z,18Z,21Z)-tetracosapentaenoylcarnitine + CoA in the cytosol. (No3), encoded by Cpt1c.
- L-carnitine [cytosol] + tridecanoylcarnitine [endoplasmic reticulum] => L-carnitine [endoplasmic reticulum] + tridecanoylcarnitine [cytosol]. MA-R02789, encoded by Slc22a5.
- (9Z,12Z,15Z,18Z)-tetracosatetraenoylcarnitine [cytosol] + L-carnitine [endoplasmic reticulum] => (9Z,12Z,15Z,18Z)-tetracosatetraenoylcarnitine [endoplasmic reticulum] + L-carnitine [cytosol]. MA-R02925, encoded by Slc22a5.
- (9Z,12Z,15Z,18Z)-tetracosatetraenoylcarnitine [endoplasmic reticulum] + L-carnitine [cytosol] => (9Z,12Z,15Z,18Z)-tetracosatetraenoylcarnitine [cytosol] + L-carnitine [endoplasmic reticulum]. (reversible), encoded by Slc22a5.
- (9Z,12Z,15Z,18Z)-tetracosatetraenoylcarnitine + CoA => pmet_MA-R02924_REV in the cytosol. (reversible) (arm), encoded by Cpt1a or Cpt1b or Cpt1c.
- 2.8461e-06 prot_P97742 + pmet_MA-R02924_REV => (9Z,12Z,15Z,18Z)-tetracosatetraenoyl-CoA + L-carnitine in the cytosol. (reversible) (No1), encoded by Cpt1a.
- (9Z,12Z,15Z,18Z)-tetracosatetraenoyl-CoA + L-carnitine => pmet_MA-R02924 in the cytosol. (arm), encoded by Cpt1a or Cpt1b or Cpt1c.
- 2.8461e-06 prot_P97742 + pmet_MA-R02924 => (9Z,12Z,15Z,18Z)-tetracosatetraenoylcarnitine + CoA in the cytosol. (No1), encoded by Cpt1a.
- 2.8461e-06 prot_Q924X2 + pmet_MA-R02924 => (9Z,12Z,15Z,18Z)-tetracosatetraenoylcarnitine + CoA in the cytosol. (No2), encoded by Cpt1b.
- 2.8461e-06 prot_Q8BGD5 + pmet_MA-R02924 => (9Z,12Z,15Z,18Z)-tetracosatetraenoylcarnitine + CoA in the cytosol. (No3), encoded by Cpt1c.
- L-carnitine [cytosol] + tetradecanoylcarnitine [endoplasmic reticulum] => L-carnitine [endoplasmic reticulum] + tetradecanoylcarnitine [cytosol]. MA-R02791, encoded by Slc22a5.
- (6Z,9Z,12Z,15Z,18Z)-tetracosapentaenoylcarnitine [cytosol] + L-carnitine [endoplasmic reticulum] => (6Z,9Z,12Z,15Z,18Z)-tetracosapentaenoylcarnitine [endoplasmic reticulum] + L-carnitine [cytosol]. MA-R02928, encoded by Slc22a5.
- (6Z,9Z,12Z,15Z,18Z)-tetracosapentaenoylcarnitine [endoplasmic reticulum] + L-carnitine [cytosol] => (6Z,9Z,12Z,15Z,18Z)-tetracosapentaenoylcarnitine [cytosol] + L-carnitine [endoplasmic reticulum]. (reversible), encoded by Slc22a5.
- (6Z,9Z,12Z,15Z,18Z)-tetracosapentaenoylcarnitine + CoA => pmet_MA-R02927_REV in the cytosol. (reversible) (arm), encoded by Cpt1a or Cpt1b or Cpt1c.
- 2.8461e-06 prot_P97742 + pmet_MA-R02927_REV => (6Z,9Z,12Z,15Z,18Z)-tetracosapentaenoyl-CoA + L-carnitine in the cytosol. (reversible) (No1), encoded by Cpt1a.
- (6Z,9Z,12Z,15Z,18Z)-tetracosapentaenoyl-CoA + L-carnitine => pmet_MA-R02927 in the cytosol. (arm), encoded by Cpt1a or Cpt1b or Cpt1c.
- 2.8461e-06 prot_P97742 + pmet_MA-R02927 => (6Z,9Z,12Z,15Z,18Z)-tetracosapentaenoylcarnitine + CoA in the cytosol. (No1), encoded by Cpt1a.
- 2.8461e-06 prot_Q924X2 + pmet_MA-R02927 => (6Z,9Z,12Z,15Z,18Z)-tetracosapentaenoylcarnitine + CoA in the cytosol. (No2), encoded by Cpt1b.
- 2.8461e-06 prot_Q8BGD5 + pmet_MA-R02927 => (6Z,9Z,12Z,15Z,18Z)-tetracosapentaenoylcarnitine + CoA in the cytosol. (No3), encoded by Cpt1c.
- L-carnitine [cytosol] + tetradecenoylcarnitine(5) [endoplasmic reticulum] => L-carnitine [endoplasmic reticulum] + tetradecenoylcarnitine(5) [cytosol]. MA-R02793, encoded by Slc22a5.
- (6Z,9Z,12Z,15Z,18Z,21Z)-tetracosahexaenoylcarnitine [cytosol] + L-carnitine [endoplasmic reticulum] => (6Z,9Z,12Z,15Z,18Z,21Z)-tetracosahexaenoylcarnitine [endoplasmic reticulum] + L-carnitine [cytosol]. MA-R02931, encoded by Slc22a5.
- (6Z,9Z,12Z,15Z,18Z,21Z)-tetracosahexaenoylcarnitine [endoplasmic reticulum] + L-carnitine [cytosol] => (6Z,9Z,12Z,15Z,18Z,21Z)-tetracosahexaenoylcarnitine [cytosol] + L-carnitine [endoplasmic reticulum]. (reversible), encoded by Slc22a5.
- (6Z,9Z,12Z,15Z,18Z,21Z)-tetracosahexaenoylcarnitine + CoA => pmet_MA-R02930_REV in the cytosol. (reversible) (arm), encoded by Cpt1a or Cpt1b or Cpt1c.
- 2.8461e-06 prot_P97742 + pmet_MA-R02930_REV => (6Z,9Z,12Z,15Z,18Z,21Z)-tetracosahexaenoyl-CoA + L-carnitine in the cytosol. (reversible) (No1), encoded by Cpt1a.
- (6Z,9Z,12Z,15Z,18Z,21Z)-tetracosahexaenoyl-CoA + L-carnitine => pmet_MA-R02930 in the cytosol. (arm), encoded by Cpt1a or Cpt1b or Cpt1c.
- 2.8461e-06 prot_P97742 + pmet_MA-R02930 => (6Z,9Z,12Z,15Z,18Z,21Z)-tetracosahexaenoylcarnitine + CoA in the cytosol. (No1), encoded by Cpt1a.
- 2.8461e-06 prot_Q924X2 + pmet_MA-R02930 => (6Z,9Z,12Z,15Z,18Z,21Z)-tetracosahexaenoylcarnitine + CoA in the cytosol. (No2), encoded by Cpt1b.
- 2.8461e-06 prot_Q8BGD5 + pmet_MA-R02930 => (6Z,9Z,12Z,15Z,18Z,21Z)-tetracosahexaenoylcarnitine + CoA in the cytosol. (No3), encoded by Cpt1c.
- L-carnitine [cytosol] + tetradecenoylcarnitine(7) [endoplasmic reticulum] => L-carnitine [endoplasmic reticulum] + tetradecenoylcarnitine(7) [cytosol]. MA-R02795, encoded by Slc22a5.
- L-carnitine [endoplasmic reticulum] + O-acetylcarnitine [cytosol] => L-carnitine [cytosol] + O-acetylcarnitine [endoplasmic reticulum]. (reversible), encoded by Slc22a5.
- L-carnitine [cytosol] + tetradecenoylcarnitine(9) [endoplasmic reticulum] => L-carnitine [endoplasmic reticulum] + tetradecenoylcarnitine(9) [cytosol]. MA-R02797, encoded by Slc22a5.
- L-carnitine [endoplasmic reticulum] + malonyl-carnitin [cytosol] => L-carnitine [cytosol] + malonyl-carnitin [endoplasmic reticulum]. (reversible), encoded by Slc25a20 or Slc25a29.
- L-carnitine [cytosol] + pentadecanoylcarnitine [endoplasmic reticulum] => L-carnitine [endoplasmic reticulum] + pentadecanoylcarnitine [cytosol]. MA-R02799, encoded by Slc22a5.
- L-carnitine [endoplasmic reticulum] + tridecanoylcarnitine [cytosol] => L-carnitine [cytosol] + tridecanoylcarnitine [endoplasmic reticulum]. (reversible), encoded by Slc22a5.
- L-carnitine [cytosol] + L-palmitoylcarnitine [endoplasmic reticulum] => L-carnitine [endoplasmic reticulum] + L-palmitoylcarnitine [cytosol]. MA-R02801, encoded by Slc22a5.
- L-carnitine [endoplasmic reticulum] + tetradecanoylcarnitine [cytosol] => L-carnitine [cytosol] + tetradecanoylcarnitine [endoplasmic reticulum]. (reversible), encoded by Slc22a5.
- hexadecenoylcarnitine(9) [endoplasmic reticulum] + L-carnitine [cytosol] => hexadecenoylcarnitine(9) [cytosol] + L-carnitine [endoplasmic reticulum]. MA-R02805, encoded by Slc22a5.
- hexadecenoylcarnitine(9) [cytosol] + L-carnitine [endoplasmic reticulum] => hexadecenoylcarnitine(9) [endoplasmic reticulum] + L-carnitine [cytosol]. (reversible), encoded by Slc22a5.
- CoA [endoplasmic reticulum] + hexadecenoylcarnitine(9) [endoplasmic reticulum] + 2.8461e-06 prot_P47934 [cytosol] => 7-hexadecenoyl-CoA [endoplasmic reticulum] + L-carnitine [endoplasmic reticulum]. (reversible) (No1), encoded by Crat.
- 7-hexadecenoyl-CoA [endoplasmic reticulum] + L-carnitine [endoplasmic reticulum] + 2.8461e-06 prot_P47934 [cytosol] => CoA [endoplasmic reticulum] + hexadecenoylcarnitine(9) [endoplasmic reticulum]. (No1), encoded by Crat.
- L-carnitine [endoplasmic reticulum] + tetradecenoylcarnitine(5) [cytosol] => L-carnitine [cytosol] + tetradecenoylcarnitine(5) [endoplasmic reticulum]. (reversible), encoded by Slc22a5.
- L-carnitine [cytosol] + palmitoleoyl-carnitine [endoplasmic reticulum] => L-carnitine [endoplasmic reticulum] + palmitoleoyl-carnitine [cytosol]. MA-R02807, encoded by Slc22a5.
- L-carnitine [endoplasmic reticulum] + tetradecenoylcarnitine(7) [cytosol] => L-carnitine [cytosol] + tetradecenoylcarnitine(7) [endoplasmic reticulum]. (reversible), encoded by Slc22a5.
- heptadecanoylcarnitine [endoplasmic reticulum] + L-carnitine [cytosol] => heptadecanoylcarnitine [cytosol] + L-carnitine [endoplasmic reticulum]. MA-R02811, encoded by Slc22a5.
- heptadecanoylcarnitine [cytosol] + L-carnitine [endoplasmic reticulum] => heptadecanoylcarnitine [endoplasmic reticulum] + L-carnitine [cytosol]. (reversible), encoded by Slc22a5.
- CoA [endoplasmic reticulum] + heptadecanoylcarnitine [endoplasmic reticulum] + 2.8461e-06 prot_P47934 [cytosol] => heptadecanoyl-CoA [endoplasmic reticulum] + L-carnitine [endoplasmic reticulum]. (No1), encoded by Crat.
- heptadecanoyl-CoA [endoplasmic reticulum] + L-carnitine [endoplasmic reticulum] + 2.8461e-06 prot_P47934 [cytosol] => CoA [endoplasmic reticulum] + heptadecanoylcarnitine [endoplasmic reticulum]. (reversible) (No1), encoded by Crat.
- L-carnitine [endoplasmic reticulum] + tetradecenoylcarnitine(9) [cytosol] => L-carnitine [cytosol] + tetradecenoylcarnitine(9) [endoplasmic reticulum]. (reversible), encoded by Slc22a5.
- heptadecenoylcarnitine(7) [endoplasmic reticulum] + L-carnitine [cytosol] => heptadecenoylcarnitine(7) [cytosol] + L-carnitine [endoplasmic reticulum]. MA-R02813, encoded by Slc22a5.
- heptadecenoylcarnitine(7) [cytosol] + L-carnitine [endoplasmic reticulum] => heptadecenoylcarnitine(7) [endoplasmic reticulum] + L-carnitine [cytosol]. (reversible), encoded by Slc22a5.
- CoA [endoplasmic reticulum] + heptadecenoylcarnitine(7) [endoplasmic reticulum] + 2.8461e-06 prot_P47934 [cytosol] => (10Z)-heptadecenoyl-CoA [endoplasmic reticulum] + L-carnitine [endoplasmic reticulum]. (reversible) (No1), encoded by Crat.
- (10Z)-heptadecenoyl-CoA [endoplasmic reticulum] + L-carnitine [endoplasmic reticulum] + 2.8461e-06 prot_P47934 [cytosol] => CoA [endoplasmic reticulum] + heptadecenoylcarnitine(7) [endoplasmic reticulum]. (No1), encoded by Crat.
- L-carnitine [endoplasmic reticulum] + pentadecanoylcarnitine [cytosol] => L-carnitine [cytosol] + pentadecanoylcarnitine [endoplasmic reticulum]. (reversible), encoded by Slc22a5.
- heptadecenoylcarnitine(8) [endoplasmic reticulum] + L-carnitine [cytosol] => heptadecenoylcarnitine(8) [cytosol] + L-carnitine [endoplasmic reticulum]. MA-R02815, encoded by Slc22a5.
- heptadecenoylcarnitine(8) [cytosol] + L-carnitine [endoplasmic reticulum] => heptadecenoylcarnitine(8) [endoplasmic reticulum] + L-carnitine [cytosol]. (reversible), encoded by Slc22a5.
- CoA [endoplasmic reticulum] + heptadecenoylcarnitine(8) [endoplasmic reticulum] + 2.8461e-06 prot_P47934 [cytosol] => 9-heptadecenoyl-CoA [endoplasmic reticulum] + L-carnitine [endoplasmic reticulum]. (reversible) (No1), encoded by Crat.
- 9-heptadecenoyl-CoA [endoplasmic reticulum] + L-carnitine [endoplasmic reticulum] + 2.8461e-06 prot_P47934 [cytosol] => CoA [endoplasmic reticulum] + heptadecenoylcarnitine(8) [endoplasmic reticulum]. (No1), encoded by Crat.
- L-carnitine [endoplasmic reticulum] + L-palmitoylcarnitine [cytosol] => L-carnitine [cytosol] + L-palmitoylcarnitine [endoplasmic reticulum]. (reversible), encoded by Slc22a5.
- L-carnitine [cytosol] + stearoylcarnitine [endoplasmic reticulum] => L-carnitine [endoplasmic reticulum] + stearoylcarnitine [cytosol]. MA-R02817, encoded by Slc22a5.
- L-carnitine [endoplasmic reticulum] + palmitoleoyl-carnitine [cytosol] => L-carnitine [cytosol] + palmitoleoyl-carnitine [endoplasmic reticulum]. (reversible), encoded by Slc22a5.
- L-carnitine [cytosol] + octadecenoylcarnitine(5) [endoplasmic reticulum] => L-carnitine [endoplasmic reticulum] + octadecenoylcarnitine(5) [cytosol]. MA-R02821, encoded by Slc22a5.
- L-carnitine [endoplasmic reticulum] + stearoylcarnitine [cytosol] => L-carnitine [cytosol] + stearoylcarnitine [endoplasmic reticulum]. (reversible), encoded by Slc22a5.
- L-carnitine [cytosol] + octadecenoylcarnitine(7) [endoplasmic reticulum] => L-carnitine [endoplasmic reticulum] + octadecenoylcarnitine(7) [cytosol]. MA-R02823, encoded by Slc22a5.
- L-carnitine [endoplasmic reticulum] + octadecenoylcarnitine(5) [cytosol] => L-carnitine [cytosol] + octadecenoylcarnitine(5) [endoplasmic reticulum]. (reversible), encoded by Slc22a5.
- L-carnitine [cytosol] + octadecenoylcarnitine(11) [endoplasmic reticulum] => L-carnitine [endoplasmic reticulum] + octadecenoylcarnitine(11) [cytosol]. MA-R02831, encoded by Slc22a5.
- L-carnitine [endoplasmic reticulum] + octadecenoylcarnitine(7) [cytosol] => L-carnitine [cytosol] + octadecenoylcarnitine(7) [endoplasmic reticulum]. (reversible), encoded by Slc22a5.
- L-carnitine [cytosol] + nonadecanoylcarnitine [endoplasmic reticulum] => L-carnitine [endoplasmic reticulum] + nonadecanoylcarnitine [cytosol]. MA-R02835, encoded by Slc22a5.
- L-carnitine [endoplasmic reticulum] + octadecenoylcarnitine(11) [cytosol] => L-carnitine [cytosol] + octadecenoylcarnitine(11) [endoplasmic reticulum]. (reversible), encoded by Slc22a5.
- eicosanoylcarnitine [endoplasmic reticulum] + L-carnitine [cytosol] => eicosanoylcarnitine [cytosol] + L-carnitine [endoplasmic reticulum]. MA-R02837, encoded by Slc22a5.
- eicosanoylcarnitine [cytosol] + L-carnitine [endoplasmic reticulum] => eicosanoylcarnitine [endoplasmic reticulum] + L-carnitine [cytosol]. (reversible), encoded by Slc22a5.
- CoA [endoplasmic reticulum] + eicosanoylcarnitine [endoplasmic reticulum] + 2.8461e-06 prot_P47934 [cytosol] => eicosanoyl-CoA [endoplasmic reticulum] + L-carnitine [endoplasmic reticulum]. (No1), encoded by Crat.
- eicosanoyl-CoA [endoplasmic reticulum] + L-carnitine [endoplasmic reticulum] + 2.8461e-06 prot_P47934 [cytosol] => CoA [endoplasmic reticulum] + eicosanoylcarnitine [endoplasmic reticulum]. (reversible) (No1), encoded by Crat.
- L-carnitine [endoplasmic reticulum] + nonadecanoylcarnitine [cytosol] => L-carnitine [cytosol] + nonadecanoylcarnitine [endoplasmic reticulum]. (reversible), encoded by Slc22a5.
- eicosenoylcarnitine(9) [endoplasmic reticulum] + L-carnitine [cytosol] => eicosenoylcarnitine(9) [cytosol] + L-carnitine [endoplasmic reticulum]. MA-R02839, encoded by Slc22a5.
- eicosenoylcarnitine(9) [cytosol] + L-carnitine [endoplasmic reticulum] => eicosenoylcarnitine(9) [endoplasmic reticulum] + L-carnitine [cytosol]. (reversible), encoded by Slc22a5.
- CoA [endoplasmic reticulum] + eicosenoylcarnitine(9) [endoplasmic reticulum] + 2.8461e-06 prot_P47934 [cytosol] => (11Z)-eicosenoyl-CoA [endoplasmic reticulum] + L-carnitine [endoplasmic reticulum]. (reversible) (No1), encoded by Crat.
- (11Z)-eicosenoyl-CoA [endoplasmic reticulum] + L-carnitine [endoplasmic reticulum] + 2.8461e-06 prot_P47934 [cytosol] => CoA [endoplasmic reticulum] + eicosenoylcarnitine(9) [endoplasmic reticulum]. (No1), encoded by Crat.
- eicosenoylcarnitine(11) [cytosol] + L-carnitine [endoplasmic reticulum] => eicosenoylcarnitine(11) [endoplasmic reticulum] + L-carnitine [cytosol]. (reversible), encoded by Slc22a5.
- eicosenoylcarnitine(11) [endoplasmic reticulum] + L-carnitine [cytosol] => eicosenoylcarnitine(11) [cytosol] + L-carnitine [endoplasmic reticulum]. MA-R02841, encoded by Slc22a5.
- eicosenoylcarnitine(7) [cytosol] + L-carnitine [endoplasmic reticulum] => eicosenoylcarnitine(7) [endoplasmic reticulum] + L-carnitine [cytosol]. (reversible), encoded by Slc22a5.
- eicosenoylcarnitine(7) [endoplasmic reticulum] + L-carnitine [cytosol] => eicosenoylcarnitine(7) [cytosol] + L-carnitine [endoplasmic reticulum]. MA-R02843, encoded by Slc22a5.
- heneicosanoylcarnitine [cytosol] + L-carnitine [endoplasmic reticulum] => heneicosanoylcarnitine [endoplasmic reticulum] + L-carnitine [cytosol]. (reversible), encoded by Slc22a5.
- heneicosanoylcarnitine [endoplasmic reticulum] + L-carnitine [cytosol] => heneicosanoylcarnitine [cytosol] + L-carnitine [endoplasmic reticulum]. MA-R02849, encoded by Slc22a5.
- docosanoylcarnitine [cytosol] + L-carnitine [endoplasmic reticulum] => docosanoylcarnitine [endoplasmic reticulum] + L-carnitine [cytosol]. (reversible), encoded by Slc22a5.
- docosanoylcarnitine [endoplasmic reticulum] + L-carnitine [cytosol] => docosanoylcarnitine [cytosol] + L-carnitine [endoplasmic reticulum]. MA-R02851, encoded by Slc22a5.
- docosenoylcarnitine [cytosol] + L-carnitine [endoplasmic reticulum] => docosenoylcarnitine [endoplasmic reticulum] + L-carnitine [cytosol]. (reversible), encoded by Slc22a5.
- docosenoylcarnitine [endoplasmic reticulum] + L-carnitine [cytosol] => docosenoylcarnitine [cytosol] + L-carnitine [endoplasmic reticulum]. MA-R02853, encoded by Slc22a5.
- docosenoylcarnitine(11) [cytosol] + L-carnitine [endoplasmic reticulum] => docosenoylcarnitine(11) [endoplasmic reticulum] + L-carnitine [cytosol]. (reversible), encoded by Slc22a5.
- docosenoylcarnitine(11) [endoplasmic reticulum] + L-carnitine [cytosol] => docosenoylcarnitine(11) [cytosol] + L-carnitine [endoplasmic reticulum]. MA-R02855, encoded by Slc22a5.
- L-carnitine [endoplasmic reticulum] + octadecatrienoylcarnitine [cytosol] => L-carnitine [cytosol] + octadecatrienoylcarnitine [endoplasmic reticulum]. (reversible), encoded by Slc22a5.
- L-carnitine [cytosol] + octadecatrienoylcarnitine [endoplasmic reticulum] => L-carnitine [endoplasmic reticulum] + octadecatrienoylcarnitine [cytosol]. MA-R02857, encoded by Slc22a5.
- docosahexaenoylcarnitine [cytosol] + L-carnitine [endoplasmic reticulum] => docosahexaenoylcarnitine [endoplasmic reticulum] + L-carnitine [cytosol]. (reversible), encoded by Slc22a5.
- docosahexaenoylcarnitine [endoplasmic reticulum] + L-carnitine [cytosol] => docosahexaenoylcarnitine [cytosol] + L-carnitine [endoplasmic reticulum]. MA-R02869, encoded by Slc22a5.
- L-carnitine [endoplasmic reticulum] + linoleic-carnitine [cytosol] => L-carnitine [cytosol] + linoleic-carnitine [endoplasmic reticulum]. (reversible), encoded by Slc22a5.
- L-carnitine [cytosol] + linoleic-carnitine [endoplasmic reticulum] => L-carnitine [endoplasmic reticulum] + linoleic-carnitine [cytosol]. MA-R02880, encoded by Slc22a5.
- gamma-linolenoylcarnitine [cytosol] + L-carnitine [endoplasmic reticulum] => gamma-linolenoylcarnitine [endoplasmic reticulum] + L-carnitine [cytosol]. (reversible), encoded by Slc22a5.
- gamma-linolenoylcarnitine [endoplasmic reticulum] + L-carnitine [cytosol] => gamma-linolenoylcarnitine [cytosol] + L-carnitine [endoplasmic reticulum]. MA-R02884, encoded by Slc22a5.
- eicosatrienoylcarnitine [cytosol] + L-carnitine [endoplasmic reticulum] => eicosatrienoylcarnitine [endoplasmic reticulum] + L-carnitine [cytosol]. (reversible), encoded by Slc22a5.
- eicosatrienoylcarnitine [endoplasmic reticulum] + L-carnitine [cytosol] => eicosatrienoylcarnitine [cytosol] + L-carnitine [endoplasmic reticulum]. MA-R02888, encoded by Slc22a5.
- arachidonyl-carnitine [cytosol] + L-carnitine [endoplasmic reticulum] => arachidonyl-carnitine [endoplasmic reticulum] + L-carnitine [cytosol]. (reversible), encoded by Slc22a5.
- arachidonyl-carnitine [endoplasmic reticulum] + L-carnitine [cytosol] => arachidonyl-carnitine [cytosol] + L-carnitine [endoplasmic reticulum]. MA-R02892, encoded by Slc22a5.
- L-carnitine [endoplasmic reticulum] + ocosatetraenoylcarnitine [cytosol] => L-carnitine [cytosol] + ocosatetraenoylcarnitine [endoplasmic reticulum]. (reversible), encoded by Slc22a5.
- L-carnitine [cytosol] + ocosatetraenoylcarnitine [endoplasmic reticulum] => L-carnitine [endoplasmic reticulum] + ocosatetraenoylcarnitine [cytosol]. MA-R02896, encoded by Slc22a5.
- eicosadienoylcarnitine [cytosol] + L-carnitine [endoplasmic reticulum] => eicosadienoylcarnitine [endoplasmic reticulum] + L-carnitine [cytosol]. (reversible), encoded by Slc22a5.
- eicosadienoylcarnitine [endoplasmic reticulum] + L-carnitine [cytosol] => eicosadienoylcarnitine [cytosol] + L-carnitine [endoplasmic reticulum]. MA-R02900, encoded by Slc22a5.
- L-carnitine [endoplasmic reticulum] + tricosanoylcarnitine [cytosol] => L-carnitine [cytosol] + tricosanoylcarnitine [endoplasmic reticulum]. (reversible), encoded by Slc22a5.
- L-carnitine [cytosol] + tricosanoylcarnitine [endoplasmic reticulum] => L-carnitine [endoplasmic reticulum] + tricosanoylcarnitine [cytosol]. MA-R02907, encoded by Slc22a5.
- L-carnitine [endoplasmic reticulum] + tetracosanoylcarnitine [cytosol] => L-carnitine [cytosol] + tetracosanoylcarnitine [endoplasmic reticulum]. (reversible), encoded by Slc22a5.
- L-carnitine [cytosol] + tetracosanoylcarnitine [endoplasmic reticulum] => L-carnitine [endoplasmic reticulum] + tetracosanoylcarnitine [cytosol]. MA-R02910, encoded by Slc22a5.
- hexacosanoylcarnitine [cytosol] + L-carnitine [endoplasmic reticulum] => hexacosanoylcarnitine [endoplasmic reticulum] + L-carnitine [cytosol]. (reversible), encoded by Slc22a5.
- hexacosanoylcarnitine [endoplasmic reticulum] + L-carnitine [cytosol] => hexacosanoylcarnitine [cytosol] + L-carnitine [endoplasmic reticulum]. MA-R02916, encoded by Slc22a5.
- CoA + hexacosanoylcarnitine => pmet_MA-R02915 in the cytosol. (arm), encoded by Cpt1a or Cpt1b or Cpt1c.
- 2.8461e-06 prot_P97742 + pmet_MA-R02915 => hexacosanoyl-CoA + L-carnitine in the cytosol. (No1), encoded by Cpt1a.
- hexacosanoyl-CoA + L-carnitine => pmet_MA-R02915_REV in the cytosol. (reversible) (arm), encoded by Cpt1a or Cpt1b or Cpt1c.